A KEGG organism pathway
Organism: Kribbella flavida (Prokaryotes > Bacteria > Actinomycetota > Kribbella) (part 1 of 2)
Projected from a reference pathway through KEGG orthologs, so not all of it need apply to this organism.

Reaction sequence 1
Step 1: beta-D-Glucose 6-phosphate <=> D-Glucono-1,5-lactone 6-phosphate. beta-D-Glucose 6-phosphate + NADP+ <=> D-Glucono-1,5-lactone 6-phosphate + NADPH + H+ (R02736, EC 1.1.1.363, 1.1.1.49). Catalysed by glucose-6-phosphate 1-dehydrogenase: Kfla_3269, Kfla_5077. Alternatively: beta-D-Glucose 6-phosphate + NAD+ <=> D-Glucono-1,5-lactone 6-phosphate + NADH + H+ (R10907, EC 1.1.1.363). Catalysed by glucose-6-phosphate 1-dehydrogenase: Kfla_3269, Kfla_5077.
Step 2: D-Glucono-1,5-lactone 6-phosphate <=> 6-Phospho-D-gluconate. D-Glucono-1,5-lactone 6-phosphate + H2O <=> 6-Phospho-D-gluconate (R02035, EC 3.1.1.31). Catalysed by 6-phosphogluconolactonase: Kfla_3267; 6-phosphogluconolactonase: Kfla_6217.
Step 3: 6-Phospho-D-gluconate <=> D-Ribulose 5-phosphate. 6-Phospho-D-gluconate + NADP+ <=> D-Ribulose 5-phosphate + CO2 + NADPH + H+ (R01528, EC 1.1.1.44). Catalysed by 6-phosphogluconate dehydrogenase: Kfla_0003, Kfla_1879. Alternatively: 6-Phospho-D-gluconate + NAD+ <=> D-Ribulose 5-phosphate + CO2 + NADH + H+ (R10221, EC 1.1.1.343). Catalysed by 6-phosphogluconate dehydrogenase: Kfla_0003, Kfla_1879.
Step 4: D-Ribulose 5-phosphate <=> D-Xylulose 5-phosphate (R01529, EC 5.1.3.1). Catalysed by ribulose-phosphate 3-epimerase: Kfla_5147.
Step 5: From the product of step 3: D-Ribulose 5-phosphate <=> D-Ribose 5-phosphate. D-Ribose 5-phosphate <=> D-Ribulose 5-phosphate (R01056, EC 5.3.1.6). Catalysed by ribose 5-phosphate isomerase B: Kfla_2251.
Step 6: D-Ribose 5-phosphate + D-Xylulose 5-phosphate <=> Sedoheptulose 7-phosphate + D-Glyceraldehyde 3-phosphate. Sedoheptulose 7-phosphate + D-Glyceraldehyde 3-phosphate <=> D-Ribose 5-phosphate + D-Xylulose 5-phosphate (R01641, EC 2.2.1.1). Catalysed by transketolase: Kfla_3272.
Step 7: Sedoheptulose 7-phosphate + D-Glyceraldehyde 3-phosphate <=> D-Erythrose 4-phosphate + D-Fructose 6-phosphate (R08575, EC 2.2.1.2). Catalysed by transaldolase: Kfla_3271.
Step 8: D-Erythrose 4-phosphate + D-Xylulose 5-phosphate <=> D-Fructose 6-phosphate + D-Glyceraldehyde 3-phosphate. D-Fructose 6-phosphate + D-Glyceraldehyde 3-phosphate <=> D-Erythrose 4-phosphate + D-Xylulose 5-phosphate (R01067, EC 2.2.1.1). Catalysed by transketolase: Kfla_3272.
Step 9: D-Fructose 6-phosphate <=> alpha-D-Glucose 6-phosphate. alpha-D-Glucose 6-phosphate <=> D-Fructose 6-phosphate (R13199, EC 5.3.1.9). Catalysed by glucose-6-phosphate isomerase: Kfla_3270.
Step 10: alpha-D-Glucose 6-phosphate <=> beta-D-Glucose 6-phosphate (R02739, EC 5.3.1.9). Catalysed by glucose-6-phosphate isomerase: Kfla_3270.

Reaction sequence 2
Step 1: Sulfate <=> Adenylyl sulfate. ATP + Sulfate <=> Diphosphate + Adenylyl sulfate (R00529, EC 2.7.7.4). Catalysed by sulfate adenylyltransferase subunit 1: Kfla_2720, Kfla_3323, Kfla_4147; sulfate adenylyltransferase subunit 2: Kfla_2719, Kfla_3324, Kfla_4146; sulfate adenylyltransferase: Kfla_2740.
Step 2: Adenylyl sulfate <=> 3'-Phosphoadenylyl sulfate. ATP + Adenylyl sulfate <=> ADP + 3'-Phosphoadenylyl sulfate (R00509, EC 2.7.1.25). Catalysed by adenylylsulfate kinase: Kfla_4145.
Step 3: 3'-Phosphoadenylyl sulfate <=> Sulfite. Thioredoxin + 3'-Phosphoadenylyl sulfate <=> Thioredoxin disulfide + Sulfite + Adenosine 3',5'-bisphosphate (R02021, EC 1.8.4.8). Catalysed by phosphoadenosine phosphosulfate reductase: Kfla_3325.
Step 4: Sulfite <=> Hydrogen sulfide. Hydrogen sulfide + 6 Oxidized ferredoxin + 3 H2O <=> Sulfite + 6 Reduced ferredoxin + 6 H+ (R00859, EC 1.8.7.1). Catalysed by sulfite reductase (ferredoxin): Kfla_3327.

Reaction sequence 3
Step 1: Nitrate <=> Nitrite. Nitrite + Acceptor + H2O <=> Nitrate + Reduced acceptor (R00798, EC 1.7.99.-). Catalysed by nitrate reductase / nitrite oxidoreductase, alpha subunit: Kfla_4150; nitrate reductase / nitrite oxidoreductase, beta subunit: Kfla_4151; assimilatory nitrate reductase catalytic subunit: Kfla_1411; nitrate reductase gamma subunit: Kfla_4153. Alternatively: Nitrate + Hydroquinone <=> Nitrite + Quinone + H2O (R09497, EC 1.7.5.1). Catalysed by nitrate reductase / nitrite oxidoreductase, alpha subunit: Kfla_4150; nitrate reductase / nitrite oxidoreductase, beta subunit: Kfla_4151; nitrate reductase gamma subunit: Kfla_4153.
Step 2: Nitrite <=> Ammonia. Ammonia + 3 NAD+ + 2 H2O <=> Nitrite + 3 NADH + 3 H+ (R00787, EC 1.7.1.15). Catalysed by nitrite reductase (NADH) large subunit: Kfla_1412; nitrite reductase (NADH) small subunit: Kfla_1413.

Reaction sequence 4
Step 1: Acetyl-CoA <=> Acetyl phosphate. Acetyl-CoA + Orthophosphate <=> CoA + Acetyl phosphate (R00230, EC 2.3.1.8). Catalysed by phosphate acetyltransferase: Kfla_4453.
Step 2: Acetyl phosphate <=> Acetate. ATP + Acetate <=> ADP + Acetyl phosphate (R00315, EC 2.7.2.1). Catalysed by acetate kinase: Kfla_4452.

Reaction sequence 5
Step 1: Phosphoenolpyruvate + CO2 <=> Oxaloacetate. Orthophosphate + Oxaloacetate <=> H2O + Phosphoenolpyruvate + CO2 (R00345, EC 4.1.1.31). Catalysed by phosphoenolpyruvate carboxylase: Kfla_1442.
Step 2: Oxaloacetate <=> (S)-Malate. (S)-Malate + NAD+ <=> Oxaloacetate + NADH + H+ (R00342, EC 1.1.1.37). Catalysed by malate dehydrogenase: Kfla_1287.

Reaction sequence 6 (genes listed for only part of it)
Step 1: Acetyl-CoA <=> Pyruvate. 2 Reduced ferredoxin + Acetyl-CoA + CO2 + 2 H+ <=> 2 Oxidized ferredoxin + Pyruvate + CoA (R01196, EC 1.2.7.11). Catalysed by 2-oxoglutarate/2-oxoacid ferredoxin oxidoreductase subunit alpha: Kfla_6261; 2-oxoglutarate/2-oxoacid ferredoxin oxidoreductase subunit beta: Kfla_6262.
Step 2: Pyruvate <=> Phosphoenolpyruvate. ATP + Pyruvate + H2O <=> AMP + Phosphoenolpyruvate + Orthophosphate (R00199, EC 2.7.9.2). Catalysed by pyruvate, water dikinase: Kfla_2944. Alternatively: ATP + Pyruvate + Orthophosphate <=> AMP + Phosphoenolpyruvate + Diphosphate (R00206, EC 2.7.9.1). Catalysed by pyruvate, orthophosphate dikinase: Kfla_2494.
Step 3: Phosphoenolpyruvate <=> Oxaloacetate. Reaction R00345 (Kfla_1442), as in step 1 of reaction sequence 5.
Step 4: Oxaloacetate <=> (S)-Malate. Reaction R00342 (Kfla_1287), as in step 2 of reaction sequence 5.
Step 5: (S)-Malate <=> Fumarate. (S)-Malate <=> Fumarate + H2O (R01082, EC 4.2.1.2). Catalysed by fumarate hydratase, class I: Kfla_5592; fumarate hydratase, class II: Kfla_5598.
Step 6: Fumarate <=> Succinate. Quinone + Succinate <=> Hydroquinone + Fumarate (R02164, EC 1.3.5.1). Catalysed by succinate dehydrogenase flavoprotein subunit: Kfla_1338, Kfla_5537; succinate dehydrogenase iron-sulfur subunit: Kfla_1337, Kfla_5538; succinate dehydrogenase cytochrome b subunit: Kfla_1340; succinate dehydrogenase membrane anchor subunit: Kfla_1339.
Step 7: Succinate <=> Succinyl-CoA. ATP + Succinate + CoA <=> ADP + Orthophosphate + Succinyl-CoA (R00405, EC 6.2.1.5). Catalysed by succinyl-CoA synthetase alpha subunit: Kfla_1273, Kfla_2137; succinyl-CoA synthetase beta subunit: Kfla_1272, Kfla_2138.
Step 8: Succinyl-CoA <=> 2-Oxoglutarate. 2 Reduced ferredoxin + Succinyl-CoA + CO2 + 2 H+ <=> 2 Oxidized ferredoxin + 2-Oxoglutarate + CoA (R01197, EC 1.2.7.11, 1.2.7.3). Catalysed by 2-oxoglutarate/2-oxoacid ferredoxin oxidoreductase subunit alpha: Kfla_6261; 2-oxoglutarate/2-oxoacid ferredoxin oxidoreductase subunit beta: Kfla_6262.
Step 9: 2-Oxoglutarate <=> Isocitrate. Isocitrate + NADP+ <=> 2-Oxoglutarate + CO2 + NADPH + H+ (R00267, EC 1.1.1.42). Catalysed by isocitrate dehydrogenase: Kfla_1537.
Step 10: Isocitrate <=> cis-Aconitate. Isocitrate <=> cis-Aconitate + H2O (R01900, EC 4.2.1.3). Catalysed by aconitate hydratase: Kfla_3756.
Step 11: cis-Aconitate <=> Citrate. Citrate <=> cis-Aconitate + H2O (R01325, EC 4.2.1.3). Catalysed by aconitate hydratase: Kfla_3756.
Step 12: Citrate <=> (3S)-Citryl-CoA. Reaction R01322. No gene is listed for this step.
Step 13: (3S)-Citryl-CoA <=> Oxaloacetate + Acetyl-CoA. Reaction R00354. No gene is listed for this step.

Reaction sequence 7 (genes listed for only part of it)
Step 1: CO2 + D-Ribulose 1,5-bisphosphate <=> 3-Phospho-D-glycerate. Reaction R00024. No gene is listed for this step.
Step 2: 3-Phospho-D-glycerate <=> 3-Phospho-D-glyceroyl phosphate. ATP + 3-Phospho-D-glycerate <=> ADP + 3-Phospho-D-glyceroyl phosphate (R01512, EC 2.7.2.3). Catalysed by phosphoglycerate kinase: Kfla_3262.
Step 3: 3-Phospho-D-glyceroyl phosphate <=> D-Glyceraldehyde 3-phosphate. D-Glyceraldehyde 3-phosphate + Orthophosphate + NAD+ <=> 3-Phospho-D-glyceroyl phosphate + NADH + H+ (R01061, EC 1.2.1.12). Catalysed by glyceraldehyde 3-phosphate dehydrogenase (phosphorylating): Kfla_3261.
Step 4: D-Glyceraldehyde 3-phosphate <=> Glycerone phosphate (R01015, EC 5.3.1.1). Catalysed by triosephosphate isomerase (TIM): Kfla_3263.
Step 5: D-Glyceraldehyde 3-phosphate + Glycerone phosphate <=> D-Fructose 1,6-bisphosphate. D-Fructose 1,6-bisphosphate <=> Glycerone phosphate + D-Glyceraldehyde 3-phosphate (R01068, EC 4.1.2.13). Catalysed by fructose-bisphosphate aldolase, class II: Kfla_5876, Kfla_6718.
Step 6: D-Fructose 1,6-bisphosphate <=> D-Fructose 6-phosphate. D-Fructose 1,6-bisphosphate + H2O <=> D-Fructose 6-phosphate + Orthophosphate (R00762, EC 3.1.3.11). Catalysed by fructose-1,6-bisphosphatase II: Kfla_5587.
Step 7: D-Fructose 6-phosphate + D-Glyceraldehyde 3-phosphate <=> D-Erythrose 4-phosphate + D-Xylulose 5-phosphate. Reaction R01067 (Kfla_3272), as in step 8 of reaction sequence 1.
Step 8: D-Erythrose 4-phosphate + Glycerone phosphate <=> Sedoheptulose 1,7-bisphosphate. Sedoheptulose 1,7-bisphosphate <=> Glycerone phosphate + D-Erythrose 4-phosphate (R01829, EC 4.1.2.13). Catalysed by fructose-bisphosphate aldolase, class II: Kfla_5876, Kfla_6718.
Step 9: From the product of step 7: D-Erythrose 4-phosphate + D-Fructose 6-phosphate <=> Sedoheptulose 7-phosphate + D-Glyceraldehyde 3-phosphate. Reaction R08575 (Kfla_3271), as in step 7 of reaction sequence 1.
Step 10: From the product of step 8: Sedoheptulose 1,7-bisphosphate <=> Sedoheptulose 7-phosphate. Reaction R01845. No gene is listed for this step.
Step 11: Sedoheptulose 7-phosphate + D-Glyceraldehyde 3-phosphate <=> D-Ribose 5-phosphate + D-Xylulose 5-phosphate. Reaction R01641 (Kfla_3272), as in step 6 of reaction sequence 1.
Step 12: D-Ribose 5-phosphate <=> D-Ribulose 5-phosphate. Reaction R01056 (Kfla_2251), as in step 5 of reaction sequence 1.
Step 13: From the product of step 11: D-Xylulose 5-phosphate <=> D-Ribulose 5-phosphate. Reaction R01529 (Kfla_5147), as in step 4 of reaction sequence 1.
Step 14: D-Ribulose 5-phosphate <=> D-Ribulose 1,5-bisphosphate. Reaction R01523. No gene is listed for this step.

Reaction sequence 8 (genes listed for only part of it)
Step 1: Phenylacetic acid <=> Phenylacetyl-CoA. ATP + Phenylacetic acid + CoA <=> AMP + Diphosphate + Phenylacetyl-CoA (R02539, EC 6.2.1.30). Catalysed by phenylacetate-CoA ligase: Kfla_6851.
Step 2: Phenylacetyl-CoA <=> 2-(1,2-Epoxy-1,2-dihydrophenyl)acetyl-CoA. Phenylacetyl-CoA + Oxygen + NADPH + H+ <=> 2-(1,2-Epoxy-1,2-dihydrophenyl)acetyl-CoA + H2O + NADP+ (R09838, EC 1.14.13.149). Catalysed by ring-1,2-phenylacetyl-CoA epoxidase subunit PaaA: Kfla_2970; ring-1,2-phenylacetyl-CoA epoxidase subunit PaaB: Kfla_2971; ring-1,2-phenylacetyl-CoA epoxidase subunit PaaC: Kfla_2972; ring-1,2-phenylacetyl-CoA epoxidase subunit PaaD: Kfla_2973; ring-1,2-phenylacetyl-CoA epoxidase subunit PaaE: Kfla_2974.
Step 3: 2-(1,2-Epoxy-1,2-dihydrophenyl)acetyl-CoA <=> 2-Oxepin-2(3H)-ylideneacetyl-CoA (R09837, EC 5.3.3.18). Catalysed by 2-(1,2-epoxy-1,2-dihydrophenyl)acetyl-CoA isomerase: Kfla_5504.
Step 4: 2-Oxepin-2(3H)-ylideneacetyl-CoA <=> 3-Oxo-5,6-dehydrosuberyl-CoA semialdehyde. Reaction R09836. No gene is listed for this step.
Step 5: 3-Oxo-5,6-dehydrosuberyl-CoA semialdehyde <=> 3-Oxo-5,6-dehydrosuberyl-CoA. Reaction R09820. No gene is listed for this step.
Step 6: 3-Oxo-5,6-dehydrosuberyl-CoA <=> 5-Carboxy-2-pentenoyl-CoA. 3-Oxo-5,6-dehydrosuberyl-CoA + CoA <=> 5-Carboxy-2-pentenoyl-CoA + Acetyl-CoA (R09839, EC 2.3.1.223). Catalysed by 2-(1,2-epoxy-1,2-dihydrophenyl)acetyl-CoA isomerase: Kfla_5504.
Step 7: 5-Carboxy-2-pentenoyl-CoA <=> (3S)-3-Hydroxyadipyl-CoA. 5-Carboxy-2-pentenoyl-CoA + H2O <=> (3S)-3-Hydroxyadipyl-CoA (R06942, EC 4.2.1.17). Catalysed by enoyl-CoA hydratase: Kfla_4929; 3-hydroxyacyl-CoA dehydrogenase / enoyl-CoA hydratase / 3-hydroxybutyryl-CoA epimerase: Kfla_3678.
Step 8: (3S)-3-Hydroxyadipyl-CoA <=> 3-Oxoadipyl-CoA. (3S)-3-Hydroxyadipyl-CoA + NAD+ <=> 3-Oxoadipyl-CoA + NADH + H+ (R06941, EC 1.1.1.157, 1.1.1.35). Catalysed by 3-hydroxybutyryl-CoA dehydrogenase: Kfla_5009; 3-hydroxyacyl-CoA dehydrogenase / enoyl-CoA hydratase / 3-hydroxybutyryl-CoA epimerase: Kfla_3678.
Step 9: 3-Oxoadipyl-CoA <=> Succinyl-CoA. Succinyl-CoA + Acetyl-CoA <=> CoA + 3-Oxoadipyl-CoA (R00829, EC 2.3.1.16, 2.3.1.174). Catalysed by acetyl-CoA acyltransferase: Kfla_3735; 3-oxoadipyl-CoA thiolase: Kfla_6850.

Reaction sequence 9
Step 1: 5-Amino-6-(1-D-ribitylamino)uracil <=> 5-Amino-5-(4-hydroxybenzyl)-6-(D-ribitylimino)-5,6-dihydrouracil. 5-Amino-6-(1-D-ribitylamino)uracil + L-Tyrosine + S-Adenosyl-L-methionine <=> 5-Amino-5-(4-hydroxybenzyl)-6-(D-ribitylimino)-5,6-dihydrouracil + Iminoglycine + L-Methionine + 5'-Deoxyadenosine (R12161, EC 2.5.1.147). Catalysed by FO synthase: Kfla_6490.
Step 2: 5-Amino-5-(4-hydroxybenzyl)-6-(D-ribitylimino)-5,6-dihydrouracil <=> 7,8-Didemethyl-8-hydroxy-5-deazariboflavin. 5-Amino-5-(4-hydroxybenzyl)-6-(D-ribitylimino)-5,6-dihydrouracil + S-Adenosyl-L-methionine <=> 7,8-Didemethyl-8-hydroxy-5-deazariboflavin + Ammonia + L-Methionine + 5'-Deoxyadenosine (R12162, EC 4.3.1.32). Catalysed by FO synthase: Kfla_6490.
Step 3: New starting compound: (2S)-2-Phospholactate <=> (2S)-Lactyl-2-diphospho-5'-guanosine. (2S)-2-Phospholactate + GTP <=> (2S)-Lactyl-2-diphospho-5'-guanosine + Diphosphate (R09397, EC 2.7.7.68). Catalysed by 2-phospho-L-lactate/phosphoenolpyruvate guanylyltransferase: Kfla_4853.
Step 4: (2S)-Lactyl-2-diphospho-5'-guanosine + 7,8-Didemethyl-8-hydroxy-5-deazariboflavin <=> Coenzyme F420-0. 7,8-Didemethyl-8-hydroxy-5-deazariboflavin + (2S)-Lactyl-2-diphospho-5'-guanosine <=> Coenzyme F420-0 + GMP (R09398, EC 2.7.8.28). Catalysed by LPPG:FO 2-phospho-L-lactate transferase: Kfla_1587.
Step 5: Coenzyme F420-0 <=> Coenzyme F420-1. Coenzyme F420-0 + GTP + L-Glutamate <=> Coenzyme F420-1 + GDP + Orthophosphate (R09399, EC 6.3.2.31). Catalysed by coenzyme F420-0:L-glutamate ligase / coenzyme F420-1:gamma-L-glutamate ligase: Kfla_1586.
Step 6: Coenzyme F420-1 <=> Coenzyme F420. Coenzyme F420-1 + GTP + L-Glutamate <=> Coenzyme F420 + GDP + Orthophosphate (R09400, EC 6.3.2.34). Catalysed by coenzyme F420-0:L-glutamate ligase / coenzyme F420-1:gamma-L-glutamate ligase: Kfla_1586.

Reaction sequence 10 (genes listed for only part of it)
Step 1: D-Gluconic acid <=> 2-Dehydro-3-deoxy-D-gluconate. Reaction R01538. No gene is listed for this step.
Step 2: 2-Dehydro-3-deoxy-D-gluconate <=> 2-Dehydro-3-deoxy-6-phospho-D-gluconate. ATP + 2-Dehydro-3-deoxy-D-gluconate <=> ADP + 2-Dehydro-3-deoxy-6-phospho-D-gluconate (R01541, EC 2.7.1.45). Catalysed by 2-dehydro-3-deoxygluconokinase: Kfla_1966, Kfla_6162.
Step 3: 2-Dehydro-3-deoxy-6-phospho-D-gluconate <=> D-Glyceraldehyde 3-phosphate + Pyruvate (R05605, EC 4.1.2.14). Catalysed by 2-dehydro-3-deoxyphosphogluconate aldolase / (4S)-4-hydroxy-2-oxoglutarate aldolase: Kfla_1967, Kfla_4966, Kfla_6165.
Step 4: D-Glyceraldehyde 3-phosphate <=> 3-Phospho-D-glyceroyl phosphate. Reaction R01061 (Kfla_3261), as in step 3 of reaction sequence 7.
Step 5: 3-Phospho-D-glyceroyl phosphate <=> 3-Phospho-D-glycerate. Reaction R01512 (Kfla_3262), as in step 2 of reaction sequence 7.

Further reactions
  Acetyl-CoA <=> Malonyl-CoA. ATP + Acetyl-CoA + HCO3- <=> ADP + Orthophosphate + Malonyl-CoA (R00742, EC 6.4.1.2). Catalysed by acetyl-CoA carboxylase biotin carboxyl carrier protein: Kfla_5482; acetyl-CoA/propionyl-CoA/long-chain acyl-CoA carboxylase, biotin carboxylase, biotin carboxyl carrier protein: Kfla_1405; acetyl-CoA/propionyl-CoA carboxylase carboxyl transferase subunit: Kfla_2564.
  3-Hydroxypropionyl-CoA <=> Propenoyl-CoA. 3-Hydroxypropionyl-CoA <=> Propenoyl-CoA + H2O (R03045, EC 4.2.1.17). Catalysed by enoyl-CoA hydratase: Kfla_4929; 3-hydroxyacyl-CoA dehydrogenase / enoyl-CoA hydratase / 3-hydroxybutyryl-CoA epimerase: Kfla_3678.
  Propanoyl-CoA <=> (S)-Methylmalonyl-CoA. ATP + Propanoyl-CoA + HCO3- <=> ADP + Orthophosphate + (S)-Methylmalonyl-CoA (R01859, EC 6.4.1.3). Catalysed by acetyl-CoA/propionyl-CoA/long-chain acyl-CoA carboxylase, biotin carboxylase, biotin carboxyl carrier protein: Kfla_1405; acetyl-CoA/propionyl-CoA carboxylase carboxyl transferase subunit: Kfla_2564; propionyl-CoA/long-chain acyl-CoA carboxylase carboxyl transferase subunit: Kfla_1439; acyl-CoA carboxylase epsilon subunit: Kfla_1438.
  (S)-Methylmalonyl-CoA <=> (R)-Methylmalonyl-CoA. (R)-Methylmalonyl-CoA <=> (S)-Methylmalonyl-CoA (R02765, EC 5.1.99.1). Catalysed by methylmalonyl-CoA/ethylmalonyl-CoA epimerase: Kfla_4987.
  (R)-Methylmalonyl-CoA <=> Succinyl-CoA (R00833, EC 5.4.99.2). Catalysed by methylmalonyl-CoA mutase, N-terminal domain: Kfla_1344.
  Crotonoyl-CoA <=> (S)-3-Hydroxybutanoyl-CoA. (S)-3-Hydroxybutanoyl-CoA <=> Crotonoyl-CoA + H2O (R03026, EC 4.2.1.17). Catalysed by enoyl-CoA hydratase: Kfla_4929; 3-hydroxyacyl-CoA dehydrogenase / enoyl-CoA hydratase / 3-hydroxybutyryl-CoA epimerase: Kfla_3678.
  (S)-3-Hydroxybutanoyl-CoA <=> Acetoacetyl-CoA. (S)-3-Hydroxybutanoyl-CoA + NAD+ <=> Acetoacetyl-CoA + NADH + H+ (R01975, EC 1.1.1.35). Catalysed by 3-hydroxyacyl-CoA dehydrogenase / enoyl-CoA hydratase / 3-hydroxybutyryl-CoA epimerase: Kfla_3678.
  Acetoacetyl-CoA <=> Acetyl-CoA. 2 Acetyl-CoA <=> CoA + Acetoacetyl-CoA (R00238, EC 2.3.1.16, 2.3.1.9). Catalysed by acetyl-CoA C-acetyltransferase: Kfla_2220, Kfla_3396, Kfla_3679, Kfla_4986; acetyl-CoA acyltransferase: Kfla_3735.
  2-Hydroxymuconate semialdehyde <=> 2-Hydroxymuconate. 2-Hydroxymuconate semialdehyde + NAD+ + H2O <=> 2-Hydroxymuconate + NADH + H+ (R02762, EC 1.2.1.85). Catalysed by aminomuconate-semialdehyde/2-hydroxymuconate-6-semialdehyde dehydrogenase: Kfla_5493.
  2-Hydroxymuconate <=> gamma-Oxalocrotonate (R03966, EC 5.3.2.6). Catalysed by 4-oxalocrotonate tautomerase: Kfla_4174.
  2-Hydroxy-5-methyl-cis,cis-muconic semialdehyde <=> 2-Hydroxy-5-methyl-cis,cis-muconate. 2-Hydroxy-5-methyl-cis,cis-muconic semialdehyde + NAD+ + H2O <=> 2-Hydroxy-5-methyl-cis,cis-muconate + NADH + H+ (R05353, EC 1.2.1.85). Catalysed by aminomuconate-semialdehyde/2-hydroxymuconate-6-semialdehyde dehydrogenase: Kfla_5493.
  2-Hydroxy-5-methyl-cis,cis-muconate <=> 2-Oxo-5-methyl-cis-muconate (R05389, EC 5.3.2.6). Catalysed by 4-oxalocrotonate tautomerase: Kfla_4174.
  (2S)-Ethylmalonyl-CoA <=> (2R)-Ethylmalonyl-CoA (R09979, EC 5.1.99.1). Catalysed by methylmalonyl-CoA/ethylmalonyl-CoA epimerase: Kfla_4987.
  (2R)-Ethylmalonyl-CoA <=> (2S)-Methylsuccinyl-CoA (R09292, EC 5.4.99.63). Catalysed by ethylmalonyl-CoA mutase: Kfla_5026.
  Oxaloacetate + Acetyl-CoA <=> Citrate. Citrate + CoA <=> Acetyl-CoA + H2O + Oxaloacetate (R00351, EC 2.3.3.1). Catalysed by citrate synthase: Kfla_4961, Kfla_4962, Kfla_5891, Kfla_6088.
  Isocitrate <=> Oxalosuccinate. Isocitrate + NADP+ <=> Oxalosuccinate + NADPH + H+ (R01899, EC 1.1.1.42). Catalysed by isocitrate dehydrogenase: Kfla_1537.
  Oxalosuccinate <=> 2-Oxoglutarate. Oxalosuccinate <=> 2-Oxoglutarate + CO2 (R00268, EC 1.1.1.42). Catalysed by isocitrate dehydrogenase: Kfla_1537.
  2-Oxoglutarate <=> L-Glutamate. L-Glutamate + NADP+ + H2O <=> 2-Oxoglutarate + Ammonia + NADPH + H+ (R00248, EC 1.4.1.13). Catalysed by glutamate synthase (NADPH) large chain: Kfla_3074; glutamate synthase (NADPH) small chain: Kfla_3075.
  5-Oxopentanoate <=> Glutarate. 5-Oxopentanoate + NAD+ + H2O <=> Glutarate + NADH + H+ (R02401, EC 1.2.1.20). Catalysed by succinate-semialdehyde dehydrogenase / glutarate-semialdehyde dehydrogenase: Kfla_4233, Kfla_6021, Kfla_6525.
  Glutaryl-CoA <=> Crotonoyl-CoA. Glutaryl-CoA + Electron-transferring flavoprotein <=> Crotonoyl-CoA + Reduced electron-transferring flavoprotein + CO2 (R02488, EC 1.3.8.6). Catalysed by glutaryl-CoA dehydrogenase: Kfla_3011.
  Glycine <=> L-Serine. 5,10-Methylenetetrahydrofolate + Glycine + H2O <=> Tetrahydrofolate + L-Serine (R00945, EC 2.1.2.1). Catalysed by glycine hydroxymethyltransferase: Kfla_3330.
  D-Glycerate <=> 2-Phospho-D-glycerate. D-Glycerate + ATP <=> 2-Phospho-D-glycerate + ADP (R08572, EC 2.7.1.165). Catalysed by glycerate 2-kinase: Kfla_2767.
  2-Phospho-D-glycerate <=> Phosphoenolpyruvate. 2-Phospho-D-glycerate <=> Phosphoenolpyruvate + H2O (R00658, EC 4.2.1.11). Catalysed by enolase 1/2/3: Kfla_4007, Kfla_5696.
  trans-Cinnamate <=> cis-3-(3-Carboxyethenyl)-3,5-cyclohexadiene-1,2-diol. trans-Cinnamate + Oxygen + NADH + H+ <=> cis-3-(3-Carboxyethenyl)-3,5-cyclohexadiene-1,2-diol + NAD+ (R06783, EC 1.14.12.19). Catalysed by 3-phenylpropionate/trans-cinnamate dioxygenase ferredoxin reductase component: Kfla_2507; 3-phenylpropionate/trans-cinnamate dioxygenase ferredoxin component: Kfla_3280.
  trans-3-Hydroxycinnamate <=> trans-2,3-Dihydroxycinnamate. trans-3-Hydroxycinnamate + Oxygen + NADH + H+ <=> trans-2,3-Dihydroxycinnamate + H2O + NAD+ (R06787, EC 1.14.13.127). Catalysed by 3-(3-hydroxy-phenyl)propionate hydroxylase: Kfla_3146.
  5,10-Methylenetetrahydromethanopterin <=> 5-Methyl-5,6,7,8-tetrahydromethanopterin. 5,10-Methylenetetrahydromethanopterin + Reduced coenzyme F420 <=> 5-Methyl-5,6,7,8-tetrahydromethanopterin + Coenzyme F420 (R04464, EC 1.5.98.2). Catalysed by 5,10-methylenetetrahydromethanopterin reductase: Kfla_5429.
  Acetate <=> Acetyl-CoA. ATP + Acetate + CoA <=> AMP + Diphosphate + Acetyl-CoA (R00235, EC 6.2.1.1). Catalysed by acetyl-CoA synthetase: Kfla_0472, Kfla_3463.
  10-Formyltetrahydrofolate <=> 5,10-Methenyltetrahydrofolate. 5,10-Methenyltetrahydrofolate + H2O <=> 10-Formyltetrahydrofolate + H+ (R01655, EC 3.5.4.9). Catalysed by methylenetetrahydrofolate dehydrogenase (NADP+) / methenyltetrahydrofolate cyclohydrolase: Kfla_1285, Kfla_3232.
  5,10-Methenyltetrahydrofolate <=> 5,10-Methylenetetrahydrofolate. 5,10-Methylenetetrahydrofolate + NADP+ <=> 5,10-Methenyltetrahydrofolate + NADPH (R01220, EC 1.5.1.5). Catalysed by methylenetetrahydrofolate dehydrogenase (NADP+) / methenyltetrahydrofolate cyclohydrolase: Kfla_1285, Kfla_3232.
  5,10-Methylenetetrahydrofolate <=> 5-Methyltetrahydrofolate. 5-Methyltetrahydrofolate + NAD+ <=> 5,10-Methylenetetrahydrofolate + NADH + H+ (R07168, EC 1.5.1.54). Catalysed by methylenetetrahydrofolate reductase (NADH): Kfla_2858.
  (2R)-O-Phospho-3-sulfolactate <=> (2R)-3-Sulfolactate. (2R)-O-Phospho-3-sulfolactate + H2O <=> (2R)-3-Sulfolactate + Orthophosphate (R05789, EC 3.1.3.71). Catalysed by 2-phosphosulfolactate phosphatase: Kfla_6713.
  (2R)-3-Sulfolactate <=> 3-Sulfopyruvate. (2R)-3-Sulfolactate + NAD+ <=> 3-Sulfopyruvate + NADH + H+ (R07136, EC 1.1.1.37). Catalysed by malate dehydrogenase: Kfla_1287.
  D-Glyceraldehyde <=> D-Glycerate. D-Glyceraldehyde + H2O + Oxidized ferredoxin <=> D-Glycerate + H+ + Reduced ferredoxin (R08571, EC 1.2.7.5). Catalysed by aldehyde:ferredoxin oxidoreductase: Kfla_2116.
  L-Aspartate <=> 4-Phospho-L-aspartate. ATP + L-Aspartate <=> ADP + 4-Phospho-L-aspartate (R00480, EC 2.7.2.4). Catalysed by aspartate kinase: Kfla_0422.
  4-Phospho-L-aspartate <=> L-Aspartate 4-semialdehyde. L-Aspartate 4-semialdehyde + Orthophosphate + NADP+ <=> 4-Phospho-L-aspartate + NADPH + H+ (R02291, EC 1.2.1.11). Catalysed by aspartate-semialdehyde dehydrogenase: Kfla_0423, Kfla_2399.
  D-Galacturonate <=> D-Tagaturonate (R01983, EC 5.3.1.12). Catalysed by glucuronate isomerase: Kfla_2754.
  3-Oxopropanoate <=> Acetyl-CoA. 3-Oxopropanoate + CoA + NAD+ <=> Acetyl-CoA + CO2 + NADH + H+ (R00705, EC 1.2.1.18, 1.2.1.27). Catalysed by malonate-semialdehyde dehydrogenase (acetylating) / methylmalonate-semialdehyde dehydrogenase: Kfla_1695.
  3-Oxopropanoate <=> Acetyl-CoA. 3-Oxopropanoate + CoA + NADP+ <=> Acetyl-CoA + CO2 + NADPH + H+ (R00706, EC 1.2.1.18). Catalysed by malonate-semialdehyde dehydrogenase (acetylating) / methylmalonate-semialdehyde dehydrogenase: Kfla_1695.
  2-Oxo-2,3-dihydrofuran-5-acetate <=> 3-Oxoadipate. 2-Oxo-2,3-dihydrofuran-5-acetate + H2O <=> 3-Oxoadipate (R02991, EC 3.1.1.24). Catalysed by 3-oxoadipate enol-lactonase: Kfla_2310.
  (Z)-But-2-ene-1,2,3-tricarboxylate <=> (2S,3R)-3-Hydroxybutane-1,2,3-tricarboxylate. (2S,3R)-3-Hydroxybutane-1,2,3-tricarboxylate <=> (Z)-But-2-ene-1,2,3-tricarboxylate + H2O (R04425, EC 4.2.1.99). Catalysed by aconitate hydratase A / 2-methylisocitrate dehydratase: Kfla_3756.
  Acetaldehyde <=> Acetate. Acetaldehyde + NAD+ + H2O <=> Acetate + NADH + H+ (R00710, EC 1.2.1.3). Catalysed by aldehyde dehydrogenase (NAD+): Kfla_1385.
  Acetaldehyde <=> Acetate. Acetaldehyde + NADP+ + H2O <=> Acetate + NADPH + H+ (R00711, EC 1.2.1.-). Catalysed by aldehyde dehydrogenase: Kfla_6807.
  Glycolate <=> Glyoxylate. Glycolate + Oxygen <=> Glyoxylate + Hydrogen peroxide (R00475, EC 1.1.3.15). Catalysed by glycolate dehydrogenase FAD-linked subunit: Kfla_1793, Kfla_6628.
  Glycolate <=> Glyoxylate. Glycolate + Acceptor <=> Glyoxylate + Reduced acceptor (R00476, EC 1.1.99.14). Catalysed by glycolate dehydrogenase FAD-linked subunit: Kfla_1793, Kfla_6628.
  Fumarate + Acetoacetate <=> 4-Fumarylacetoacetate. Acetoacetate + Fumarate <=> 4-Fumarylacetoacetate + H2O (R01364, EC 3.7.1.2). Catalysed by fumarylacetoacetase: Kfla_1798.
  (S)-Malate <=> Glyoxylate. (S)-Malate + CoA <=> Acetyl-CoA + H2O + Glyoxylate (R00472, EC 2.3.3.9). Catalysed by malate synthase: Kfla_0722.
  Pyruvate <=> Phosphoenolpyruvate. ATP + Pyruvate <=> ADP + Phosphoenolpyruvate (R00200, EC 2.7.1.40). Catalysed by pyruvate kinase: Kfla_3077.
  Phosphoenolpyruvate <=> Enolpyruvoyl-2-diphospho-5'-guanosine. Phosphoenolpyruvate + GTP <=> Enolpyruvoyl-2-diphospho-5'-guanosine + Diphosphate (R12646, EC 2.7.7.105). Catalysed by 2-phospho-L-lactate/phosphoenolpyruvate guanylyltransferase: Kfla_4853.
  Enolpyruvoyl-2-diphospho-5'-guanosine + 7,8-Didemethyl-8-hydroxy-5-deazariboflavin <=> Dehydro coenzyme F420-0. Enolpyruvoyl-2-diphospho-5'-guanosine + 7,8-Didemethyl-8-hydroxy-5-deazariboflavin <=> GMP + Dehydro coenzyme F420-0 (R12648, EC 2.7.8.28). Catalysed by LPPG:FO 2-phospho-L-lactate transferase: Kfla_1587.
  Pyruvate <=> Acetyl-CoA. Pyruvate + CoA + NAD+ <=> Acetyl-CoA + CO2 + NADH + H+ (R00209, EC 1.2.1.104). Catalysed by pyruvate dehydrogenase E1 component: Kfla_2577; dihydrolipoyl dehydrogenase: Kfla_2690, Kfla_3571; pyruvate dehydrogenase E2 component (dihydrolipoyllysine-residue acetyltransferase): Kfla_2689.
  Pyruvate + Succinate semialdehyde <=> 2,4-Dihydroxyhept-2-enedioate. Succinate semialdehyde + Pyruvate <=> 2,4-Dihydroxyhept-2-enedioate (R01647, EC 4.1.2.52). Catalysed by 4-hydroxy-2-oxoheptanedioate aldolase: Kfla_1422.
  Succinate semialdehyde <=> Succinate. Succinate semialdehyde + NAD+ + H2O <=> Succinate + NADH + H+ (R00713, EC 1.2.1.16). Catalysed by succinate-semialdehyde dehydrogenase / glutarate-semialdehyde dehydrogenase: Kfla_4233, Kfla_6021, Kfla_6525.
  Succinate semialdehyde <=> Succinate. Succinate semialdehyde + NADP+ + H2O <=> Succinate + NADPH + H+ (R00714, EC 1.2.1.16, 1.2.1.79). Catalysed by succinate-semialdehyde dehydrogenase / glutarate-semialdehyde dehydrogenase: Kfla_4233, Kfla_6021, Kfla_6525.
  (S)-3-Hydroxybutanoyl-CoA <=> Acetoacetyl-CoA. (S)-3-Hydroxybutanoyl-CoA + NADP+ <=> Acetoacetyl-CoA + NADPH + H+ (R01976, EC 1.1.1.157). Catalysed by 3-hydroxybutyryl-CoA dehydrogenase: Kfla_5009.
  Oxaloacetate <=> Phosphoenolpyruvate. GTP + Oxaloacetate <=> GDP + Phosphoenolpyruvate + CO2 (R00431, EC 4.1.1.32). Catalysed by phosphoenolpyruvate carboxykinase (GTP): Kfla_0279.
  Oxaloacetate <=> Phosphoenolpyruvate. ITP + Oxaloacetate <=> IDP + Phosphoenolpyruvate + CO2 (R00726, EC 4.1.1.32). Catalysed by phosphoenolpyruvate carboxykinase (GTP): Kfla_0279.
  Adipate semialdehyde <=> Adipate. Adipate semialdehyde + NADP+ + H2O <=> Adipate + NADPH + H+ (R05099, EC 1.2.1.4). Catalysed by NADP-dependent aldehyde dehydrogenase: Kfla_6632.
  L-Glutamate <=> L-Glutamine. 2 L-Glutamate + NADP+ <=> L-Glutamine + 2-Oxoglutarate + NADPH + H+ (R00114, EC 1.4.1.13). Catalysed by glutamate synthase (NADPH) large chain: Kfla_3074; glutamate synthase (NADPH) small chain: Kfla_3075.
  L-Glutamate <=> 2-Oxoglutarate. L-Glutamate + NAD+ + H2O <=> 2-Oxoglutarate + Ammonia + NADH + H+ (R00243, EC 1.4.1.2). Catalysed by glutamate dehydrogenase: Kfla_1682.
  2-Oxoglutarate <=> Succinyl-CoA. 2-Oxoglutarate + CoA + NAD+ <=> Succinyl-CoA + CO2 + NADH + H+ (R08549, EC 1.2.1.105). Catalysed by dihydrolipoyl dehydrogenase: Kfla_2690, Kfla_3571; multifunctional 2-oxoglutarate metabolism enzyme: Kfla_5184.

This pathway is Microbial metabolism in diverse environments - Kribbella flavida.
KEGG pathway kfl01120
Class: Pathway map
